One subsystem of Prokaryote_Universal (emmamglass/reconstructor), a genome-scale metabolic model of an organism or community that the file does not name: 9 reactions.
The model file names no subsystems; reactions are grouped by the subsystem or pathway that their identifiers have in BiGG, VMH, KEGG or MetaCyc, so a group may be only a fragment of its pathway.

1. RXN-9035, EC 2.4.1.-
   UDP-glucose + H+ + 2-beta,3-beta-Dihydroxyolean-12-ene-23,28-dioic acid <-> UDP + 23-Glc-medicagenic acid  (cytosol)

2. RXN-9035, EC 2.4.1.-
   UDP-glucose + 2-beta,3-beta-Dihydroxyolean-12-ene-23,28-dioic acid <-> UDP + 28-Glc-medicagenic acid  (cytosol)

3. RXN-9036, EC 2.4.1.-
   UDP-glucose + (3-beta,4-alpha)-3,23-Dihydroxyolean-12-en-28-oic acid <-> UDP + 3-Glc-hederagenin  (cytosol)

4. RXN-9036, EC 2.4.1.-
   UDP-glucose + H+ + (3-beta,4-alpha)-3,23-Dihydroxyolean-12-en-28-oic acid <-> UDP + 28-Glc-hederagenin  (cytosol)

5. RXN-9037, EC 2.4.1.-
   UDP-glucose + Soyasapogenol B <-> UDP + 3-Glc-soyasapogenol B  (cytosol)

6. RXN-9037, EC 2.4.1.-
   UDP-glucose + Soyasapogenol B <-> UDP + 22-Glc-soyasapogenol B  (cytosol)

7. RXN-9037, EC 2.4.1.-
   UDP-glucose + Soyasapogenol B <-> UDP + 23-Glc-soyasapogenol B  (cytosol)

8. RXN-9038, EC 2.4.1.-
   UDP-glucose + Soyasapogenol E <-> UDP + 3-Glc-soyasapogenol E  (cytosol)

9. RXN-9038, EC 2.4.1.-
   UDP-glucose + Soyasapogenol E <-> UDP + 23-Glc-soyasapogenol E  (cytosol)

Subsystem: saponin biosynthesis IV